AGORA 1.03 Helicobacter cinaedi CCUG 18818: Purine synthesis
Organism: Helicobacter cinaedi CCUG 18818
11 reactions and 11 genes.

1. adenylsuccinate lyase, EC 4.3.2.2
   N6-(1,2-Dicarboxyethyl)-AMP <-> AMP + Fumarate  (cytosol)
   Genes: 537971.5.peg.1769

2. adenylosuccinate lyase, EC 4.3.2.2
   (S)-2-[5-Amino-1-(5-phospho-D-ribosyl)imidazole-4-carboxamido]succinate <-> 5-Amino-1-(5-Phospho-D-ribosyl)imidazole-4-carboxamide + Fumarate  (cytosol)
   Genes: 537971.5.peg.1769

3. Phosphoribosylaminoimidazolecarboxamide Formyltransferase, EC 2.1.2.3
   10-Formyltetrahydrofolate + 5-Amino-1-(5-Phospho-D-ribosyl)imidazole-4-carboxamide <-> 5-Formamido-1-(5-phospho-D-ribosyl)imidazole-4-carboxamide + 5,6,7,8-Tetrahydrofolate  (cytosol)
   Genes: 537971.5.peg.535

4. IMP Cyclohydrolase, EC 2.1.2.3, 3.5.4.10
   H2O + IMP <-> 5-Formamido-1-(5-phospho-D-ribosyl)imidazole-4-carboxamide  (cytosol)
   Genes: 537971.5.peg.535

5. Glutamine Phosphoribosyldiphosphate Amidotransferase, EC 2.4.2.14
   L-glutamine + H2O + 5-Phospho-alpha-D-ribose 1-diphosphate -> L-glutamate(1-) + Diphosphate + 5-Phospho-beta-D-ribosylamine  (cytosol)
   Genes: 537971.5.peg.541

6. phosphoribosylglycinamide synthetase
   ATP + Glycine + 5-Phospho-beta-D-ribosylamine -> ADP + N1-(5-Phospho-D-ribosyl)glycinamide + H+ + phosphate  (cytosol)
   Genes: 537971.5.peg.1916

7. phosphoribosylglycinamide formyltransferase, irreversible
   10-Formyltetrahydrofolate + N1-(5-Phospho-D-ribosyl)glycinamide -> N2-Formyl-N1-(5-phospho-D-ribosyl)glycinamide + H+ + 5,6,7,8-Tetrahydrofolate  (cytosol)
   Genes: 537971.5.peg.528

8. Phosphoribosylformylglycinamidine Synthase, EC 6.3.5.3
   ATP + N2-Formyl-N1-(5-phospho-D-ribosyl)glycinamide + L-glutamine + H2O -> ADP + 2-(Formamido)-N1-(5-phospho-D-ribosyl)acetamidine + L-glutamate(1-) + H+ + phosphate  (cytosol)
   Genes: 537971.5.peg.1231 or (537971.5.peg.1426 and 537971.5.peg.1427)

9. phosphoribosylaminoimidazole synthase, EC 6.3.3.1
   ATP + 2-(Formamido)-N1-(5-phospho-D-ribosyl)acetamidine -> ADP + 5-amino-1-(5-phospho-D-ribosyl)imidazole + 2 H+ + phosphate  (cytosol)
   Genes: 537971.5.peg.240

10. Phosphoribosylaminoimidazole carboxylase
   5-amino-1-(5-phospho-D-ribosyl)imidazole + ATP + Bicarbonate -> 5-amino-1-(5-phospho-D-ribosyl)imidazole-4-carboxylate + ADP + H+ + phosphate  (cytosol)
   Genes: 537971.5.peg.1830

11. phosphoribosylaminoimidazolesuccinocarboxamide synthase, EC 6.3.2.6
   5-amino-1-(5-phospho-D-ribosyl)imidazole-4-carboxylate + L-aspartate(1-) + ATP -> (S)-2-[5-Amino-1-(5-phospho-D-ribosyl)imidazole-4-carboxamido]succinate + ADP + H+ + phosphate  (cytosol)
   Genes: 537971.5.peg.1428